Fructose and mannose metabolism in Campylobacter jejuni subsp jejuni LMG 23218
Subsystem of AGORA2 Campylobacter jejuni subsp jejuni LMG 23218, a genome-scale metabolic model of Campylobacter jejuni subsp jejuni LMG 23218, version 2.01. It holds 6 reactions and 9 genes.

- D-Fructose 1-phosphate ⇌ Dihydroxyacetone phosphate + D-Glyceraldehyde in the cytosol. D-Fructose 1-Phosphate D-Glyceraldehyde-3-Phosphate-Lyase (EC 4.1.2.13), encoded by CJE102_RS02275. Rhea 30854; KEGG R02568; MetaNetX MNXR99460.
- GDP-alpha-D-mannose(2-) → GDP-4-dehydro-6-deoxy-alpha-D-mannose(2-) + H2O in the cytosol. GDP-D-Mannose Dehydratase (EC 4.2.1.47), encoded by WP_002872114.1 or CJE102_RS01400. Rhea 23823; KEGG R00888; MetaNetX MNXR100377.
- GDP-4-dehydro-6-deoxy-alpha-D-mannose(2-) + H+ + NADPH → GDP-L-fucose(2-) + NADP+ in the cytosol. GDP-L-Fucose Synthase (EC 1.1.1.271), encoded by CJE102_RS01405. Rhea 18888; KEGG R05692; MetaNetX MNXR100108.
- D-Mannose 1-phosphate ⇌ D-Mannose 6-phosphate in the cytosol. Phosphomannomutase (EC 5.4.2.8), encoded by CJE102_RS03530. Rhea 11143; KEGG R01818; MetaNetX MNXR101729.
- H2O + NAD+ + Salicylaldehyde ⇌ 2 H+ + NADH + Salicylic acid, o-Hydroxybenzoic acid in the cytosol. salicylaldehyde:NAD+ oxidoreductase, encoded by WP_002868665.1 or CJE102_RS06835.
- D-glucose ⇌ D-Fructose in the cytosol. xylose isomerase (EC 5.3.1.5), encoded by CJE102_RS00880 or WP_002855462.1. MetaNetX MNXR93649.

Genes: CJE102_RS02275, CJE102_RS01405, WP_002872114.1, CJE102_RS01400, CJE102_RS03530, WP_002868665.1, CJE102_RS06835, CJE102_RS00880, WP_002855462.1